Drug metabolism - other enzymes in Staphylococcus aureus 08BA02176
Subsystem of 1229492.3 (emmamglass/PATHGENN), a genome-scale metabolic model of Staphylococcus aureus 08BA02176. It holds 10 reactions and 11 genes.
The model file names no subsystems; reactions are grouped by the subsystem or pathway that their identifiers have in BiGG, VMH, KEGG or MetaCyc, so a group may be only a fragment of its pathway.
Identifiers like sau:SA1439 are KEGG genes, often of other species, which seem to stand in for this genome's matching genes.

- 5-Fluorouridine + ATP ⇌ 5-Fluorouridine monophosphate + ADP + H+ in the cytosol. ATP:5-fluorouridine 5'-phosphotransferase (EC 2.7.1.48), encoded by sau:SA1439 or brr:C1N80_08300.
- Acetylhydrazine + Acetyl-CoA → Diacetylhydrazine + CoA in the cytosol. acetyl-CoA:acetylhydrazine N-acetyltransferase (EC 2.3.1.5), encoded by pbj:VN24_21995.
- Isoniazid + Acetyl-CoA → N-Acetylisoniazid + CoA in the cytosol. acetyl-CoA: isoniazid N-acetyltransferase (EC 2.3.1.5), encoded by pbj:VN24_21995.
- 6-Methylmercaptopurine + PRPP ⇌ 6-Methylthioinosine-5'-monophosphate + PPi + H+ in the cytosol. 6-Methylthiopurine 5'-Monophosphate Ribonucleotide:Diphosphate Phospho-D-Ribosyltransferase (EC 2.4.2.8), encoded by sug:SAPIG0576.
- Mercaptopurine + PRPP ⇌ 6-Thioinosine 5'-monophosphate + PPi + H+ in the cytosol. 6-Thioinosine 5'-Monophosphate:Diphosphate Phospho-D-Ribosyltransferase (EC 2.4.2.8), encoded by sug:SAPIG0576.
- 6-Thioinosine 5'-monophosphate + H2O + NAD ⇌ 6-Thioxanthine 5'-monophosphate + NADH + H+ in the cytosol. 6-thioinosine 5'-monophosphate:NAD+ oxidoreductase (EC 1.1.1.205), encoded by bzg:C4H11_10405 or sau:SA0375.
- 6-Thioxanthine 5'-monophosphate + H2O + ATP + L-Glutamine ⇌ 6-Thioguanosine monophosphate + PPi + AMP + L-Glutamate + 3 H+ in the cytosol. 6-Thioxanthine 5'-Monophosphate:L-Glutamine Amido-Ligase (Amp-Forming) (EC 6.3.5.2), encoded by sam:MW0367 or cpau:EHF44_13365 or lsz:JCM16776_0247.
- Thioguanine + PRPP ⇌ PPi + H+ + 6-Thioguanosine monophosphate in the cytosol. 6-Thioguanosine Monophosphate:Diphosphate Phospho-D-Ribosyltransferase (EC 2.4.2.8), encoded by sug:SAPIG0576.
- 5'-Deoxy-5-fluorocytidine + H2O + H+ ⇌ Doxifluridine + NH3 in the cytosol. 5'-deoxy-5-fluorocytidine aminohydrolase (EC 3.5.4.5), encoded by sar:SAR1645.
- Floxuridine + ATP ⇌ 5-Fluorodeoxyuridine monophosphate + ADP + H+ in the cytosol. ATP:5-fluorodeoxyuridine 5'-phosphotransferase (EC 2.7.1.21), encoded by sam:MW2043.